One subsystem of Lactobacillus paracasei subsp. tolerans Lpl7 (Tjmoutinho/Lactobacillus), a genome-scale metabolic model of Lacticaseibacillus paracasei subsp. tolerans Lpl7: 7 reactions and 6 genes.
The model file names no subsystems; reactions are grouped by the subsystem or pathway that their identifiers have in BiGG, VMH, KEGG or MetaCyc, so a group may be only a fragment of its pathway.

1. L-Tyrosine:2-oxoglutarate aminotransferase, EC 2.6.1.1, 2.6.1.5, 2.6.1.57
   2-Oxoglutarate + L-Tyrosine <-> L-Glutamate + p-hydroxyphenylpyruvate  (cytosol)
   Genes: (1256230_._3_._peg_._191 or 1256230_._3_._peg_._2510) or (1256230_._3_._peg_._1833 or 1256230_._3_._peg_._2821) or (1256230_._3_._peg_._130 or 1256230_._3_._peg_._140)

2. all-trans-octaprenyl-diphosphate:4-hydroxybenzoate 3-octaprenyltransferase, EC 2.5.1.-, 2.5.1.39
   4-Hydroxybenzoate + Farnesylfarnesylgeraniol -> PPi + H+ + 3-Octaprenyl-4-hydroxybenzoate  (cytosol)

3. 3-octaprenyl-4-hydroxybenzoate carboxy-lyase, EC 4.1.1.-
   H+ + 3-Octaprenyl-4-hydroxybenzoate -> CO2 + 2-Octaprenylphenol  (cytosol)

4. rxn03397_c, EC 2.1.1.201
   S-Adenosyl-L-methionine + 2-Octaprenyl-6-methoxy-1,4-benzoquinone -> S-Adenosyl-homocysteine + H+ + 2-Octaprenyl-3-methyl-6-methoxy-1,4-benzoquinone  (cytosol)

5. 2-Octaprenyl-3-methyl-6-methoxy-1,4-benzoquinone ,NADPH2:oxygen oxidoreductase, EC 1.14.13.-
   NADPH + O2 + H+ + 2-Octaprenyl-3-methyl-6-methoxy-1,4-benzoquinone -> H2O + NADP + 2-Octaprenyl-3-methyl-5-hydroxy-6-methoxy-1,4-benzoquinone  (cytosol)

6. 3-demethylubiquinone-9 3-o-methyltransferase, EC 2.1.1.64
   S-Adenosyl-L-methionine + 2-Octaprenyl-3-methyl-5-hydroxy-6-methoxy-1,4-benzoquinone -> S-Adenosyl-homocysteine + H+ + Ubiquinone-8  (cytosol)

7. S-adenosyl-L-methionine:3-(all-trans-octaprenyl)benzene-1,2-diol 2-O-methyltransferase, EC 2.1.1.222
   S-Adenosyl-L-methionine + 2-Octaprenyl-6-hydroxyphenol -> S-Adenosyl-homocysteine + H+ + 2-Octaprenyl-6-methoxyphenol  (cytosol)

Genes: 1256230_._3_._peg_._191, 1256230_._3_._peg_._2510, 1256230_._3_._peg_._1833, 1256230_._3_._peg_._2821, 1256230_._3_._peg_._130, 1256230_._3_._peg_._140

Subsystem: Ubiquinone and other terpenoid-quinone biosynthesis